UMP biosynthesis I in an organism or community that the file does not name
Subsystem of Rectum.out.p_ctg.gfa.seq.fa.len.circular.fa.179 (ParkinsonLab/ChickenGIT_modeling), a genome-scale metabolic model of an organism or community that the file does not name. It holds 8 reactions and 5 genes.

1. hydrogen-carbonate:L-glutamine amido-ligase (ADP-forming, carbamate-phosphorylating), EC 6.3.5.5, 2.7.2.9
   H2O + 2 ATP + L-Glutamine + H2CO3 -> Phosphate + 2 H+ + 2 ADP + Carbamoylphosphate + L-Glutamate  (cytosol)
   Genes: Rectum_out_p_ctg_gfa_seq_fa_len_circular_1816423_1813247 and Rectum_out_p_ctg_gfa_seq_fa_len_circular_1817514_1816417

2. Carbamoyl-phosphate:L-aspartate carbamoyltransferase, EC 2.1.3.2
   Carbamoylphosphate + L-Aspartate <-> Phosphate + H+ + N-Carbamoyl-L-aspartate  (cytosol)
   Genes: Rectum_out_p_ctg_gfa_seq_fa_len_circular_315179_314265

3. (S)-Dihydroorotate amidohydrolase, EC 3.5.2.3
   H2O + S-Dihydroorotate <-> H+ + N-Carbamoyl-L-aspartate  (cytosol)
   Genes: Rectum_out_p_ctg_gfa_seq_fa_len_circular_706555_707814

4. rxn07456, EC 6.3.5.5, 2.7.2.9
   2 ATP + NH3 + H2CO3 -> Phosphate + 2 H+ + 2 ADP + Carbamoylphosphate  (cytosol)
   Genes: Rectum_out_p_ctg_gfa_seq_fa_len_circular_1816423_1813247 and Rectum_out_p_ctg_gfa_seq_fa_len_circular_1817514_1816417

5. (S)-dihydroorotate:quinone oxidoreductase, EC 1.3.98.1, 1.3.3.1
   S-Dihydroorotate + Ubiquinone-8 -> Orotate + Ubiquinol-8  (cytosol)

6. Orotidine-5'-phosphate:diphosphate phospho-alpha-D-ribosyl-transferase, EC 2.4.2.10
   Orotate + PRPP -> PPi + H+ + Orotidylic acid  (cytosol)

7. orotidine-5'-phosphate carboxy-lyase (UMP-forming), EC 4.1.1.23
   H+ + Orotidylic acid -> CO2 + UMP  (cytosol)
   Genes: Rectum_out_p_ctg_gfa_seq_fa_len_circular_708540_709466

8. 5-fluorouridine monophosphate:diphosphate phospho-alpha-D-ribosyl-transferase, EC 2.4.2.10
   PRPP + 5-FU -> PPi + 5-Fluorouridine monophosphate  (cytosol)

Genes: Rectum_out_p_ctg_gfa_seq_fa_len_circular_1816423_1813247, Rectum_out_p_ctg_gfa_seq_fa_len_circular_1817514_1816417, Rectum_out_p_ctg_gfa_seq_fa_len_circular_708540_709466, Rectum_out_p_ctg_gfa_seq_fa_len_circular_315179_314265, Rectum_out_p_ctg_gfa_seq_fa_len_circular_706555_707814